One subsystem of AAA027F04Balanced (celawson87/reverseEcology), a genome-scale metabolic model of an organism or community that the file does not name: 3 reactions and 1 gene.

1. sn-Glycero-3-phosphoethanolamine glycerophosphohydrolase, EC 3.1.4.2, 3.1.4.46
   H2O + Glycerophosphoethanolamine => Glycerol-3-phosphate + Aminoethanol  (cytoplasm)
   Genes: AAA027F04_AnnotatedGenome.CDS.731

2. Glycerophosphodiester phosphodiesterase (Glycerophosphoglycerol), EC 3.1.4.46
   H2O + Glycerophosphoglycerol => Glycerol-3-phosphate + Glycerol  (cytoplasm)
   Genes: AAA027F04_AnnotatedGenome.CDS.731

3. sn-Glycero-3-phosphocholine glycerophosphohydrolase, EC 3.1.4.2, 3.1.4.46
   H2O + Glycerophosphocholine => Glycerol-3-phosphate + Choline  (cytoplasm)
   Genes: AAA027F04_AnnotatedGenome.CDS.731

Subsystem: Glycerol and Glycerol-3-phosphate Uptake and Utilization